AGORA2 Cutibacterium acnes PRP 38: Starch and sucrose metabolism
Organism: Cutibacterium acnes PRP 38
15 reactions and 22 genes.

reaction | equation | compartment | EC | gene rule | PMID
1,4-beta-D-Glucan glucohydrolase | cellobiose + H2O => 2 D-glucose | cytosol | 3.2.1.21 | WP_002523941.1 or TICEST70_RS02915 | -
Maltose phosphorylase | Maltose + phosphate <=> beta D-Glucose 1-phosphate + D-glucose | cytosol | 2.4.1.8 | TICEST70_RS02555 and TICEST70_RS02555 | -
alpha,alpha-Trehalose:orthophosphate beta-D-glucosyltransferase | phosphate + Trehalose <=> beta D-Glucose 1-phosphate + D-glucose | cytosol | 2.4.1.64 | TICEST70_RS02555 and TICEST70_RS02555 | -
Sucrose:sucrose 1F-beta-D-fructosyltransferase | 2 Sucrose <=> 1F-beta-D-Fructosylsucrose + D-glucose | cytosol | - | WP_002523583.1 or TICEST70_RS10595 | -
glycogen phosphorylase | Glycogen + phosphate => D-Glucose 1-phosphate | cytosol | - | TICEST70_RS07160 or WP_002550534.1 | -
3 phospho D glyceroyl phosphate alpha D glucose 1 phosphate 6 phosphotransferase | 3-Phospho-D-glyceroyl phosphate + D-Glucose 1-phosphate <=> 3-Phospho-D-glycerate + Alpha-D-Glucose 1,6-bisphosphate | cytosol | - | WP_002522714.1 or WP_032500014.1 or TICEST70_RS07110 | -
alpha,alpha-trehalose-phosphate synthase (UDP-forming) | D-Glucose 6-phosphate + UDPglucose => H+ + alpha,alpha-Trehalose 6-phosphate + UDP | cytosol | 2.4.1.15 | TICEST70_RS03245 | -
trehalose-phosphatase | H2O + alpha,alpha-Trehalose 6-phosphate => phosphate + Trehalose | cytosol | 3.1.3.12 | TICEST70_RS03240 | -
maltose trehalose isomerase | Trehalose <=> Maltose | cytosol | 5.4.99.16 | (WP_002523988.1 or TICEST70_RS02530) or (TICEST70_RS04785 or WP_002523626.1) | -
Amylomaltase (maltotriose) | Maltose + maltotriose => D-glucose + Maltotetraose | cytosol | 2.4.1.25 | TICEST70_RS10585 | -
Amylomaltase (maltotetraose) | Maltose + Maltotetraose => D-glucose + maltopentaose | cytosol | 2.4.1.25 | TICEST70_RS10585 | -
Amylomaltase (maltopentaose) | Maltose + maltopentaose => D-glucose + Maltohexaose | cytosol | 2.4.1.25 | TICEST70_RS10585 | -
Amylomaltase (maltohexaose) | Maltose + Maltohexaose => D-glucose + maltoheptaose | cytosol | 2.4.1.25 | TICEST70_RS10585 | -
Alpha-Glucosidase | H2O + Maltose => 2 D-glucose | cytosol | 3.2.1.20 | WP_002523176.1 or TICEST70_RS07585 or TICEST70_RS00350 | -
Alpha, Alpha-Trehalase | H2O + Trehalose => 2 D-glucose | cytosol | 3.2.1.28 | WP_002522797.1 or TICEST70_RS07580 | -

Genes: TICEST70_RS10585, WP_002523941.1, TICEST70_RS02915, WP_002522714.1, WP_032500014.1, TICEST70_RS07110, TICEST70_RS07160, WP_002550534.1, WP_002523176.1, TICEST70_RS07585, TICEST70_RS00350, TICEST70_RS02555, WP_002523988.1, TICEST70_RS02530, TICEST70_RS04785, WP_002523626.1, WP_002523583.1, TICEST70_RS10595, TICEST70_RS03240, TICEST70_RS03245, WP_002522797.1, TICEST70_RS07580